Murein Recycling in Lactobacillus parabrevis ATCC 53295 RODS DW
Subsystem of EMBL GEMs Lactobacillus parabrevis ATCC 53295 RODS DW, a genome-scale metabolic model of Lactobacillus parabrevis ATCC 53295 RODS DW. It holds 13 reactions and 3 genes.
The model file names no subsystems; reactions are grouped by the subsystem or pathway that their identifiers have in BiGG, VMH, KEGG or MetaCyc, so a group may be only a fragment of its pathway.

- D-Alanyl-D-alanine + H2O -> 2 D-Alanine in the cytosol. D-alanine-D-alanine dipeptidase (EC 3.4.13.22), encoded by WP_020089132.1.
- H2O + Two disacharide linked murein units, pentapeptide corsslinked tripeptide (A2pm->A2pm) (middle of chain) -> Two linked disacharide pentapeptide and tripeptide murein units (uncrosslinked, middle of chain) in the periplasm. Murein L,D-endopeptidase (murein5px3p) (periplasm), encoded by WP_033388513.1.
- Two linked disacharide tetrapeptide and tripeptide murein units (uncrosslinked, middle of chain) -> N-Acetyl-D-glucosamine(anhydrous)N-Acetylmuramyl-tripeptide + N-Acetyl-D-glucosamine(anhydrous)N-Acetylmuramyl-tetrapeptide in the periplasm. Murein lytic transglycosylase (murein4p3p) (periplasm), no gene assigned.
- N-Acetyl-D-glucosamine(anhydrous)N-Acetylmuramyl-tripeptide + H2O -> L-alanine-D-glutamate-meso-2,6-diaminoheptanedioate + N-Acetyl-D-glucosamine(anhydrous)N-Acetylmuramic acid in the periplasm. N-Acetyl-D-glucosamine(anhydrous)N-Acetylmuramyl-tripeptide amidase (periplasm), no gene assigned.
- ATP [cytosol] + H2O [cytosol] + L-alanine-D-glutamate-meso-2,6-diaminoheptanedioate [periplasm] -> L-alanine-D-glutamate-meso-2,6-diaminoheptanedioate [cytosol] + ADP [cytosol] + H+ [cytosol] + Phosphate [cytosol]. Tripeptide (LalaDgluMdap) transport via ABC system (periplasm), no gene assigned.
- L-alanine-D-glutamate-meso-2,6-diaminoheptanedioate + ATP + UDP-N-acetylmuramate -> ADP + H+ + Phosphate + UDP-N-acetylmuramoyl-L-alanyl-D-gamma-glutamyl-meso-2,6-diaminopimelate in the cytosol. UDP-N-acetylmuramate:L-alanyl-gamma-D-glutamyl-meso-diaminopimelate ligase, no gene assigned.
- N-Acetyl-D-glucosamine(anhydrous)N-Acetylmuramyl-tetrapeptide [periplasm] + H+ [periplasm] -> N-Acetyl-D-glucosamine(anhydrous)N-Acetylmuramyl-tetrapeptide [cytosol] + H+ [cytosol]. GlcNAc-anhMurNAc tetrapeptide transport in via proton symport (periplasm), no gene assigned.
- N-Acetyl-D-glucosamine(anhydrous)N-Acetylmuramyl-tetrapeptide + H2O -> N-Acetyl-D-glucosamine + 1,6-anhydrous-N-Acetylmuramyl-tetrapeptide in the cytosol. N-Acetyl-D-glucosamine(anhydrous)N-Acetylmuramyl-tetrapeptide beta -1,4-N-acetylglucosaminidase, no gene assigned.
- N-Acetyl-D-glucosamine + ATP -> N-Acetyl-D-glucosamine 6-phosphate + ADP + H+ in the cytosol. N-acetylglucosamine kinase (EC 2.7.1.59), no gene assigned.
- 1,6-anhydrous-N-Acetylmuramyl-tetrapeptide + H2O -> L-alanine-D-glutamate-meso-2,6-diaminoheptanedioate-D-alanine + 1,6-anhydrous-N-Acetylmuramate in the cytosol. Anhydrous-N-Acetylmuramyl-tetrapeptide amidase, no gene assigned.
- L-alanine-D-glutamate-meso-2,6-diaminoheptanedioate-D-alanine + H2O -> L-alanine-D-glutamate-meso-2,6-diaminoheptanedioate + D-Alanine in the cytosol. Tetrapeptide L,D-carboxypeptidase, encoded by WP_020089878.1.
- 1,6-anhydrous-N-Acetylmuramate + ATP + H2O -> N-acetylmuramate 6-phosphate + ADP + H+ in the cytosol. 1,6-anhydrous-N-Acetylmuramate kinase, no gene assigned.
- Two linked disacharide tripeptide murein units (uncrosslinked, middle of chain) -> 2 N-Acetyl-D-glucosamine(anhydrous)N-Acetylmuramyl-tripeptide in the periplasm. Murein lytic transglycosylase (murein3p3p) (periplasm), no gene assigned.

Genes: WP_020089878.1, WP_020089132.1, WP_033388513.1